Glycolysis / Gluconeogenesis in Alteromonas macleodii AltDE1
Subsystem of Path2Models BMID000000142257, a genome-scale metabolic model of Alteromonas macleodii AltDE1. It holds 38 reactions and 38 genes.
The model assigns no subsystems; reactions are grouped by the KEGG pathway of their KEGG reaction, so a group may be only a fragment of its pathway. Arrows are two-way because the pipeline did not curate directions.

- D-fructofuranose 1,6-bisphosphate(4-) <-> D-glyceraldehyde 3-phosphate + glycerone phosphate in the intracellular. D-fructose-1,6-bisphosphate D-glyceraldehyde-3-phosphate-lyase (glycerone-phosphate-forming) (EC 4.1.2.13), encoded by amad1_04080.
- H(+) + NADH(2-) + 3-phosphonato-D-glyceroyl phosphate(4-) <-> D-glyceraldehyde 3-phosphate + NAD(+) + phosphate in the intracellular. D-glyceraldehyde-3-phosphate:NAD+ oxidoreductase (phosphorylating) (EC 1.2.1.12, 1.2.1.13, 1.2.1.59), encoded by amad1_12105 or amad1_12140.
- glycerone phosphate <-> D-glyceraldehyde 3-phosphate in the intracellular. D-glyceraldehyde-3-phosphate aldose-ketose-isomerase (EC 5.3.1.1), encoded by amad1_09845.
- H(+) + 3-phosphonato-D-glyceroyl phosphate(4-) + NADPH <-> NADP(+) + D-glyceraldehyde 3-phosphate + phosphate in the intracellular. D-glyceraldehyde-3-phosphate:NADP+ oxidoreductase (phosphorylating) (EC 1.2.1.13, 1.2.1.59), encoded by amad1_12105 or amad1_12140.
- H(+) + NADPH + acetaldehyde <-> ethanol + NADP(+) in the intracellular. Ethanol:NADP+ oxidoreductase (EC 1.1.1.1, 1.1.1.184, 1.1.1.191, 1.1.1.2, 1.1.1.21, 1.1.1.215, 1.1.1.263, 1.1.1.265, 1.1.1.283, 1.1.1.71, 1.1.1.72, 1.1.1.79, 1.1.1.91), encoded by amad1_15435 or amad1_16415.
- H(+) + NADH(2-) + acetaldehyde <-> ethanol + NAD(+) in the intracellular. ethanol:NAD+ oxidoreductase (EC 1.1.1.1, 1.1.1.6, 1.1.1.71, 1.1.1.78), encoded by amad1_15435 or amad1_16415.
- 2 H(+) + 2 ferrocytochrome c + acetaldehyde <-> 2 ferricytochrome c + ethanol in the intracellular. ethanol:cytochrome c oxidoreductase (EC 1.1.2.8), encoded by amad1_16415 or amad1_15435.
- 2 H(+) + 2 a reduced cytochrome cL + acetaldehyde <-> ethanol + 2 Cytochrome cL in the intracellular. ethanol:cytochrome c oxidoreductase (EC 1.1.2.7), encoded by amad1_15435 or amad1_16415.
- H(+) + NADH(2-) + Enzyme N6-(lipoyl)lysine <-> dihydrolipoylprotein + NAD(+) in the intracellular. enzyme N6-(dihydrolipoyl)lysine:NAD+ oxidoreductase (EC 1.8.1.4), encoded by amad1_14980 or amad1_10300 or amad1_10305 or amad1_10640 or amad1_10645 or amad1_10650 or amad1_14985 or amad1_14990.
- dihydrolipoylprotein + acetyl-CoA(4-) <-> CoA + [Dihydrolipoyllysine-residue acetyltransferase] S-acetyldihydrolipoyllysine in the intracellular. acetyl-CoA:enzyme N6-(dihydrolipoyl)lysine S-acetyltransferase (EC 2.3.1.12), encoded by amad1_14985 or amad1_14980 or amad1_14990.
- H(+) + [Dihydrolipoyllysine-residue acetyltransferase] S-acetyldihydrolipoyllysine + Thiamine diphosphate <-> 2-Hydroxyethyl-ThPP + Enzyme N6-(lipoyl)lysine in the intracellular. R03270 (EC 1.2.4.1), encoded by amad1_14990 or amad1_14980 or amad1_14985.
- H(+) + H(+) + pyruvate + Thiamine diphosphate <-> CO(2) + 2-Hydroxyethyl-ThPP in the intracellular. pyruvate:thiamin diphosphate acetaldehydetransferase (decarboxylating) (EC 1.2.4.1, 2.2.1.6, 4.1.1.1), encoded by amad1_14990 or amad1_02530 or amad1_02535 or amad1_18750 or amad1_14980 or amad1_14985.
- CO(2) + ADP + phosphoenolpyruvate <-> ATP + oxaloacetate in the intracellular. ATP:oxaloacetate carboxy-lyase (transphosphorylating;phosphoenolpyruvate-forming) (EC 4.1.1.49), encoded by amad1_19520 or amad1_17390.
- H(+) + oxaloacetate + GTP <-> CO(2) + GDP(2-) + phosphoenolpyruvate in the intracellular. GTP:oxaloacetate carboxy-lyase (adding GTP;phosphoenolpyruvate-forming) (EC 4.1.1.32), encoded by amad1_17390 or amad1_19520.
- H(+) + CO(2) + reduced ferredoxin + acetyl-CoA(4-) <-> CoA + oxidized ferredoxin + pyruvate in the intracellular. pyruvate:ferredoxin 2-oxidoreductase (CoA-acetylating) (EC 1.2.7.-, 1.2.7.1), encoded by amad1_14980 or amad1_14985 or amad1_14990.
- pyruvate + ATP <-> H(+) + ADP + phosphoenolpyruvate in the intracellular. ATP:pyruvate 2-O-phosphotransferase (EC 2.7.1.40), encoded by amad1_12180 or amad1_12255 or amad1_20340 or amad1_13770 or amad1_09575.
- H2O + phosphoenolpyruvate <-> 2-phospho-D-glycerate in the intracellular. 2-phospho-D-glycerate hydro-lyase (phosphoenolpyruvate-forming) (EC 4.2.1.11), encoded by amad1_04580.
- 3-phospho-D-glycerate <-> 2-phospho-D-glycerate in the intracellular. 2-Phospho-D-glycerate 2,3-phosphomutase (EC 5.4.2.1, 5.4.2.4), encoded by amad1_01980.
- H(+) + CO(2) + phosphoenolpyruvate + IDP <-> ITP(3-) + oxaloacetate in the intracellular. ITP:oxaloacetate carboxy-lyase (adding ITP; phosphoenolpyruvate-forming) (EC 4.1.1.32, 4.1.1.49), encoded by amad1_17390 or amad1_19520.
- H(+) + NADH(2-) + pyruvate <-> (S)-lactate + NAD(+) in the intracellular. (S)-Lactate:NAD+ oxidoreductase (EC 1.1.1.27), encoded by amad1_16570.
- H(+) + D-fructofuranose 1,6-bisphosphate(4-) + ADP <-> ATP + beta-D-fructofuranose 6-phosphate(2-) in the intracellular. ATP:D-fructose-6-phosphate 1-phosphotransferase (EC 2.7.1.11), encoded by amad1_10520 or amad1_01045.
- H2O + D-fructofuranose 1,6-bisphosphate(4-) <-> beta-D-fructofuranose 6-phosphate(2-) + phosphate in the intracellular. D-Fructose-1,6-bisphosphate 1-phosphohydrolase (EC 3.1.3.11), encoded by amad1_01045 or amad1_10520.
- beta-D-fructofuranose 6-phosphate(2-) <-> alpha-D-glucose 6-phosphate(2-) in the intracellular. alpha-D-Glucose 6-phosphate ketol-isomerase (EC 5.3.1.9), encoded by amad1_15395.
- alpha-D-glucose 6-phosphate(2-) <-> alpha-D-glucose 1-phosphate(2-) in the intracellular. alpha-D-Glucose 1-phosphate 1,6-phosphomutase (EC 5.4.2.10, 5.4.2.2, 5.4.2.5, 5.4.2.6, 5.4.2.8), encoded by amad1_07830.
- alpha-D-glucose 6-phosphate(2-) <-> beta-D-glucose 6-phosphate(2-) in the intracellular. alpha-D-Glucose 6-phosphate ketol-isomerase (EC 5.1.3.15, 5.3.1.9), encoded by amad1_15395 or amad1_12145.
- beta-D-fructofuranose 6-phosphate(2-) <-> beta-D-glucose 6-phosphate(2-) in the intracellular. D-glucose-6-phosphate aldose-ketose-isomerase (EC 5.3.1.9), encoded by amad1_15395.
- H(+) + beta-D-glucose 6-phosphate(2-) + ADP <-> beta-D-glucose + ATP in the intracellular. ATP:beta-D-glucose 6-phosphotransferase (EC 2.7.1.1, 2.7.1.2), encoded by amad1_12155 or amad1_12230 or amad1_20315.
- beta-D-glucose <-> alpha-D-glucose in the intracellular. D-glucose 1-epimerase (EC 5.1.3.3), encoded by amad1_01115.
- H(+) + alpha-D-glucose 6-phosphate(2-) + ADP <-> ATP + alpha-D-glucose in the intracellular. ATP:alpha-D-glucose 6-phosphotransferase (EC 2.7.1.1, 2.7.1.2), encoded by amad1_12155 or amad1_12230 or amad1_20315.
- H2O + alpha-D-glucose 6-phosphate(2-) <-> phosphate + alpha-D-glucose in the intracellular. alpha-D-Glucose 6-phosphate phosphohydrolase (EC 3.1.3.9), encoded by amad1_12155 or amad1_12230 or amad1_20315.
- an oligophosphate + alpha-D-glucose <-> an oligophosphate + alpha-D-glucose 6-phosphate(2-) in the intracellular. Polyphosphate:D-glucose 6-phosphotransferase (EC 2.7.1.63), encoded by amad1_12155 or amad1_12230 or amad1_20315.
- beta-D-glucose + an oligophosphate <-> an oligophosphate + beta-D-glucose 6-phosphate(2-) in the intracellular. Polyphosphate:D-glucose 6-phosphotransferase (EC 2.7.1.63), encoded by amad1_12155 or amad1_12230 or amad1_20315.
- H(+) + AMP + beta-D-glucose 6-phosphate(2-) <-> beta-D-glucose + ADP in the intracellular. ADP:D-glucose 6-phosphotransferase (EC 2.7.1.147), encoded by amad1_12155 or amad1_12230 or amad1_20315.
- H(+) + AMP + alpha-D-glucose 6-phosphate(2-) <-> ADP + alpha-D-glucose in the intracellular. ADP:D-glucose 6-phosphotransferase (EC 2.7.1.147), encoded by amad1_12155 or amad1_12230 or amad1_20315.
- H(+) + AMP + D-fructofuranose 1,6-bisphosphate(4-) <-> ADP + beta-D-fructofuranose 6-phosphate(2-) in the intracellular. ADP:D-fructose-6-phosphate 1-phosphotransferase (EC 2.7.1.146), encoded by amad1_01045 or amad1_10520.
- 3-phosphonato-D-glyceroyl phosphate(4-) + ADP <-> 3-phospho-D-glycerate + ATP in the intracellular. ATP:3-phospho-D-glycerate 1-phosphotransferase (EC 2.7.2.3), encoded by amad1_04075.
- diphosphate(3-) + AMP + acetyl-CoA(4-) <-> CoA + acetate + ATP in the intracellular. Acetate:CoA ligase (AMP-forming) (EC 6.2.1.1), encoded by amad1_17525.
- CoA + acetate + ATP <-> acetyl-CoA(4-) + ADP + phosphate in the intracellular. Acetate:CoA ligase (ADP-forming) (EC 6.2.1.13), encoded by amad1_17525.

Genes: amad1_04080, amad1_15435, amad1_16415, amad1_14990, amad1_02530, amad1_02535, amad1_18750, amad1_14980, amad1_14985, amad1_12180, amad1_12255, amad1_20340, amad1_13770, amad1_09575, amad1_04580, amad1_01980, amad1_12105, amad1_12140, amad1_09845, amad1_10520, amad1_01045, amad1_15395, amad1_07830, amad1_12155, amad1_12230, amad1_20315, amad1_12145, amad1_01115, amad1_10300, amad1_10305, amad1_10640, amad1_10645, amad1_10650, amad1_04075, amad1_19520, amad1_17390, amad1_17525, amad1_16570